AGORA2 Bifidobacterium animalis subsp lactis HN019: Peptide metabolism
Organism: Bifidobacterium animalis subsp lactis HN019
18 reactions and 2 genes.

1. Hydrolysis of L-alanyl-L-aspartate (ALAASP1c), EC 3.4.11.23
   L-alanyl-L-aspartate + Water <-> L-alanine + L-aspartate  (cytosol)
   Genes: BIFLAC_RS05880 or BIFLAC_RS03930
   MetaNetX MNXR63966

2. Hydrolysis of L-alanyl-L-glutamine (ALAGLN1c), EC 3.4.11.23
   L-alanyl-L-glutamine + Water <-> L-alanine + L-glutamine  (cytosol)
   Genes: BIFLAC_RS05880 or BIFLAC_RS03930
   MetaNetX MNXR63967

3. Hydrolysis of L-alanyl-L-glutamate (ALAGLU1c), EC 3.4.11.23
   L-alanyl-L-glutamate + Water <-> L-alanine + L-glutamate  (cytosol)
   Genes: BIFLAC_RS05880 or BIFLAC_RS03930
   MetaNetX MNXR46338

4. Hydrolysis of L-alanylglycine (ALAGLY1c), EC 3.4.11.23
   L-alanylglycine + Water <-> L-alanine + Glycine  (cytosol)
   Genes: BIFLAC_RS05880 or BIFLAC_RS03930
   MetaNetX MNXR63968

5. Hydrolysis of L-alanyl-L-histidine (ALAHIS1c), EC 3.4.11.23
   L-alanyl-L-histidine + Water <-> L-alanine + L-histidine  (cytosol)
   Genes: BIFLAC_RS05880 or BIFLAC_RS03930
   MetaNetX MNXR63969

6. Hydrolysis of L-alanyl-L-leucine (ALALEU1c), EC 3.4.11.23
   L-alanyl-L-leucine + Water <-> L-alanine + L-leucine  (cytosol)
   Genes: BIFLAC_RS05880 or BIFLAC_RS03930
   MetaNetX MNXR14387

7. Hydrolysis of L-alanyl-L-threonine (ALATHR1c), EC 3.4.11.23
   L-alanyl-L-threonine + Water <-> L-alanine + L-threonine  (cytosol)
   Genes: BIFLAC_RS05880 or BIFLAC_RS03930
   MetaNetX MNXR80879

8. Hydrolysis of L-methionyl-L-alanine (METALA1c), EC 3.4.11.23
   Water + L-methionyl-L-alanine <-> L-alanine + L-methionine  (cytosol)
   Genes: BIFLAC_RS05880 or BIFLAC_RS03930
   MetaNetX MNXR80876

9. Hydrolysis of Glycyl-L-methionine (GLYMET1c), EC 3.4.11.23
   Glycyl-L-methionine + Water <-> Glycine + L-methionine  (cytosol)
   Genes: BIFLAC_RS05880 or BIFLAC_RS03930
   MetaNetX MNXR63965

10. Hydrolysis of Glycyl-L-asparagine (GLYASN1c), EC 3.4.11.23
   Glycyl-L-asparagine + Water <-> L-asparagine + Glycine  (cytosol)
   Genes: BIFLAC_RS05880 or BIFLAC_RS03930
   MetaNetX MNXR63971

11. Hydrolysis of Glycyl-L-aspartate (GLYASP1c), EC 3.4.11.23
   Glycyl-L-aspartate + Water <-> L-aspartate + Glycine  (cytosol)
   Genes: BIFLAC_RS05880 or BIFLAC_RS03930
   MetaNetX MNXR63975

12. Hydrolysis of Glycyl-L-glutamine (GLYGLN1c), EC 3.4.11.23
   Glycyl-L-glutamine + Water <-> L-glutamine + Glycine  (cytosol)
   Genes: BIFLAC_RS05880 or BIFLAC_RS03930
   MetaNetX MNXR63972

13. Hydrolysis of Glycyl-L-glutamate (GLYGLU1c), EC 3.4.11.23
   Glycyl-L-glutamate + Water <-> L-glutamate + Glycine  (cytosol)
   Genes: BIFLAC_RS05880 or BIFLAC_RS03930
   MetaNetX MNXR63973

14. Hydrolysis of Glycylleucine (GLYLEUHYDROc), EC 3.4.11.2
   Glycylleucine + Water <-> Glycine + L-leucine  (cytosol)
   Genes: BIFLAC_RS05880 or BIFLAC_RS03930
   MetaNetX MNXR100349

15. Hydrolysis of Glycylphenylalanine (GLYPHEHYc), EC 3.4.11.2
   Glycylphenylalanine + Water <-> Glycine + L-phenylalanine  (cytosol)
   Genes: BIFLAC_RS05880 or BIFLAC_RS03930
   MetaNetX MNXR100357

16. Hydrolysis of Prolylglycine (GLYPROPRO1c), EC 3.4.13.18
   Glycylproline + Water <-> Glycine + L-proline  (cytosol)
   Genes: BIFLAC_RS05880 or BIFLAC_RS03930
   MetaNetX MNXR100360

17. Hydrolysis of Glycyl-L-tyrosine (GLYTYR1c), EC 3.4.11.23
   Glycyl-L-tyrosine + Water <-> Glycine + L-tyrosine  (cytosol)
   Genes: BIFLAC_RS05880 or BIFLAC_RS03930
   MetaNetX MNXR29607

18. Gly-Cys aminopeptidase (AMPTASEGC)
   Gly-Cys + Water -> L-cysteine + Glycine  (cytosol)
   Genes: BIFLAC_RS05880 or BIFLAC_RS03930
   MetaNetX MNXR29604